Exchange/demand reaction in Lachnoclostridium nov ERR1204033
Subsystem of AGORA2 Lachnoclostridium nov ERR1204033, a genome-scale metabolic model of Lachnoclostridium nov ERR1204033, version 2.01. It holds 131 reactions and 118 genes.
Reactions are grouped by the subsystem they have in other AGORA2 strains.

1. Demand for ATP, Cytosolic (DM_atp_c_)
   ATP + H2O → ADP + H+ + phosphate  (cytoplasm)

2. DNA replication (dreplication)
   → DNA replication  (cytoplasm)
   Genes: ERR1204033.contigs.RAST.CDS.3276 and (ERR1204033.contigs.RAST.CDS.3794 or ERR1204033.contigs.RAST.CDS.5) and (ERR1204033.contigs.RAST.CDS.1612 or ERR1204033.contigs.RAST.CDS.3881) and ERR1204033.contigs.RAST.CDS.685 and (ERR1204033.contigs.RAST.CDS.3277 or ERR1204033.contigs.RAST.CDS.2307) and ERR1204033.contigs.RAST.CDS.2543 and ERR1204033.contigs.RAST.CDS.3316 and (ERR1204033.contigs.RAST.CDS.2952 or ERR1204033.contigs.RAST.CDS.3763) and unknown gene and (ERR1204033.contigs.RAST.CDS.3436 or ERR1204033.contigs.RAST.CDS.1884) and ERR1204033.contigs.RAST.CDS.1365 and ERR1204033.contigs.RAST.CDS.2303 and ERR1204033.contigs.RAST.CDS.699 and ERR1204033.contigs.RAST.CDS.3363 and ERR1204033.contigs.RAST.CDS.3315 and unknown gene and (ERR1204033.contigs.RAST.CDS.1977 or ERR1204033.contigs.RAST.CDS.1407 or ERR1204033.contigs.RAST.CDS.2427) and (ERR1204033.contigs.RAST.CDS.3909 or ERR1204033.contigs.RAST.CDS.118 or ERR1204033.contigs.RAST.CDS.1861 or ERR1204033.contigs.RAST.CDS.882) and (ERR1204033.contigs.RAST.CDS.2833 or ERR1204033.contigs.RAST.CDS.2308) and ERR1204033.contigs.RAST.CDS.2304 and ERR1204033.contigs.RAST.CDS.2219 and (ERR1204033.contigs.RAST.CDS.3094 or ERR1204033.contigs.RAST.CDS.580) and unknown gene

3. Protein biosynthesis (pbiosynthesis)
   → Protein biosynthesis  (cytoplasm)
   Genes: ERR1204033.contigs.RAST.CDS.2858 and ERR1204033.contigs.RAST.CDS.244 and unknown gene and (ERR1204033.contigs.RAST.CDS.2346 or ERR1204033.contigs.RAST.CDS.3450) and unknown gene and ERR1204033.contigs.RAST.CDS.3187 and ERR1204033.contigs.RAST.CDS.249 and ERR1204033.contigs.RAST.CDS.117 and ERR1204033.contigs.RAST.CDS.855 and ERR1204033.contigs.RAST.CDS.242 and ERR1204033.contigs.RAST.CDS.2274 and ERR1204033.contigs.RAST.CDS.1375 and ERR1204033.contigs.RAST.CDS.778 and ERR1204033.contigs.RAST.CDS.250 and ERR1204033.contigs.RAST.CDS.3361 and ERR1204033.contigs.RAST.CDS.1755 and ERR1204033.contigs.RAST.CDS.628 and ERR1204033.contigs.RAST.CDS.3229 and ERR1204033.contigs.RAST.CDS.234 and ERR1204033.contigs.RAST.CDS.307 and ERR1204033.contigs.RAST.CDS.1803 and ERR1204033.contigs.RAST.CDS.3089 and ERR1204033.contigs.RAST.CDS.2292 and unknown gene and ERR1204033.contigs.RAST.CDS.523 and ERR1204033.contigs.RAST.CDS.3319 and ERR1204033.contigs.RAST.CDS.232 and ERR1204033.contigs.RAST.CDS.1793 and ERR1204033.contigs.RAST.CDS.246 and ERR1204033.contigs.RAST.CDS.1754 and ERR1204033.contigs.RAST.CDS.377 and ERR1204033.contigs.RAST.CDS.133 and (ERR1204033.contigs.RAST.CDS.3453 or ERR1204033.contigs.RAST.CDS.2345 or ERR1204033.contigs.RAST.CDS.2620) and ERR1204033.contigs.RAST.CDS.255 and ERR1204033.contigs.RAST.CDS.233 and ERR1204033.contigs.RAST.CDS.241 and ERR1204033.contigs.RAST.CDS.3318 and ERR1204033.contigs.RAST.CDS.229 and ERR1204033.contigs.RAST.CDS.2941 and ERR1204033.contigs.RAST.CDS.256 and ERR1204033.contigs.RAST.CDS.254 and ERR1204033.contigs.RAST.CDS.779 and ERR1204033.contigs.RAST.CDS.469 and ERR1204033.contigs.RAST.CDS.436 and unknown gene and (ERR1204033.contigs.RAST.CDS.1823 or ERR1204033.contigs.RAST.CDS.2025) and ERR1204033.contigs.RAST.CDS.252 and ERR1204033.contigs.RAST.CDS.240 and ERR1204033.contigs.RAST.CDS.245 and ERR1204033.contigs.RAST.CDS.1794 and ERR1204033.contigs.RAST.CDS.3264 and ERR1204033.contigs.RAST.CDS.480 and ERR1204033.contigs.RAST.CDS.1799 and ERR1204033.contigs.RAST.CDS.545 and unknown gene and ERR1204033.contigs.RAST.CDS.251 and ERR1204033.contigs.RAST.CDS.2567 and unknown gene and ERR1204033.contigs.RAST.CDS.440 and ERR1204033.contigs.RAST.CDS.243 and ERR1204033.contigs.RAST.CDS.260 and ERR1204033.contigs.RAST.CDS.481 and ERR1204033.contigs.RAST.CDS.259 and ERR1204033.contigs.RAST.CDS.3451 and ERR1204033.contigs.RAST.CDS.231 and ERR1204033.contigs.RAST.CDS.2619 and (ERR1204033.contigs.RAST.CDS.2347 or ERR1204033.contigs.RAST.CDS.3449) and ERR1204033.contigs.RAST.CDS.119 and ERR1204033.contigs.RAST.CDS.3189 and ERR1204033.contigs.RAST.CDS.247 and ERR1204033.contigs.RAST.CDS.691 and ERR1204033.contigs.RAST.CDS.3334 and ERR1204033.contigs.RAST.CDS.3280 and ERR1204033.contigs.RAST.CDS.248 and ERR1204033.contigs.RAST.CDS.253 and ERR1204033.contigs.RAST.CDS.258 and ERR1204033.contigs.RAST.CDS.257

4. RNA transcription (rtranscription)
   → RNA transcription  (cytoplasm)
   Genes: ERR1204033.contigs.RAST.CDS.2302 and unknown gene and ERR1204033.contigs.RAST.CDS.1774 and ERR1204033.contigs.RAST.CDS.3093 and ERR1204033.contigs.RAST.CDS.437 and ERR1204033.contigs.RAST.CDS.682 and ERR1204033.contigs.RAST.CDS.3273 and ERR1204033.contigs.RAST.CDS.138 and unknown genes and ERR1204033.contigs.RAST.CDS.1775 and ERR1204033.contigs.RAST.CDS.2953 and ERR1204033.contigs.RAST.CDS.230

Boundary reactions, cytoplasm, leaves the system: 4-Hydroxy-benzyl alcohol; 5-deoxyribose; Biotin.

Boundary reactions, cytoplasm, both ways: 4,5-dihydroxy-2,3-pentanedione; Produced biomass; Peptidoglycan polymer (n-1 subunits).

Boundary reactions, extracellular, both ways: meso-2,6-Diaminoheptanedioate; L-cysteate(1-); Acetate; Acetaldehyde; N-acetyl-D-glucosamine; L-alanyl-L-aspartate; L-alanyl-L-glutamine; L-alanyl-L-glutamate; L-alanylglycine; L-alanyl-L-histidine; L-alanyl-L-leucine; L-alanyl-L-threonine; Allantoin; L-arabinose; Arbutin; Arsenobetaine; L-asparagine; Biotin; butanesulfonate; calcium(2+); Cadmium; cellobiose; L-cysteinylglycine; Chloride; Carbon dioxide; Co2+; cytosine; crotonobetaine; Cu2+; laurate; 2-deoxy-D-ribose; ethanesulfonate; Ethanol; Fe2+; Fe3+; Folate; Formate; D-Fructose; Fumarate; D-Galactose; galactitol; D-Glucosamine; gamma-butyrobetaine; D-glucose; L-glutamine; L-glutamate; Glycine; Glycyl-L-asparagine; Glycyl-L-aspartate; glycine betaine; Glycerol; Glycerol 3-phosphate; Gly-Cys; Glycyl-L-glutamine; Glycyl-L-glutamate; Glycylleucine; Glycyl-L-methionine; Glycylphenylalanine; Glycylproline; Glycyl-L-tyrosine; proton; Water; hexanesulfonate; Hg2+; L-histidine; Hypoxanthine; L-isoleucine; Isethionic acid; potassium; D-lactate; L-lactate; L-leucine; L-lysine; Maltose; Maltohexaose; maltotriose; D-Mannose; D-Methionine; L-methionine; L-methionyl-L-alanine; L-methionine-R-sulfoxide; L-Methionine Sulfoxide; magnesium; Mn2+; D-Mannitol; 3-(n-Morpholino)Propanesulfonic Acid; Menaquinone 7; methanesulfonate; Sodium; Ammonium; Nitrate; O2; octadecanoate (n-C18:0); Lead; L-phenylalanine; Protoheme; hydrogenphosphate; (R)-Pantothenate; L-proline; Putrescine; D-ribose; Riboflavin; Salicin; D-glucitol; Siroheme; sulfate; Spermidine; Succinate; Sucrose; sulfoacetate; Taurine; Thiamin; Trehalose; L-tryptophan; tetradecanoate (n-C14:0); L-tyrosine; uracil; L-valine; Xanthine; aldehydo-D-xylose; Zinc.

Genes: ERR1204033.contigs.RAST.CDS.3276, ERR1204033.contigs.RAST.CDS.3794, ERR1204033.contigs.RAST.CDS.5, ERR1204033.contigs.RAST.CDS.1612, ERR1204033.contigs.RAST.CDS.3881, ERR1204033.contigs.RAST.CDS.685, ERR1204033.contigs.RAST.CDS.3277, ERR1204033.contigs.RAST.CDS.2307, ERR1204033.contigs.RAST.CDS.2543, ERR1204033.contigs.RAST.CDS.3316, ERR1204033.contigs.RAST.CDS.2952, ERR1204033.contigs.RAST.CDS.3763, ERR1204033.contigs.RAST.CDS.3436, ERR1204033.contigs.RAST.CDS.1884, ERR1204033.contigs.RAST.CDS.1365, ERR1204033.contigs.RAST.CDS.2303, ERR1204033.contigs.RAST.CDS.699, ERR1204033.contigs.RAST.CDS.3363, ERR1204033.contigs.RAST.CDS.3315, ERR1204033.contigs.RAST.CDS.1977, ERR1204033.contigs.RAST.CDS.1407, ERR1204033.contigs.RAST.CDS.2427, ERR1204033.contigs.RAST.CDS.3909, ERR1204033.contigs.RAST.CDS.118, ERR1204033.contigs.RAST.CDS.1861, ERR1204033.contigs.RAST.CDS.882, ERR1204033.contigs.RAST.CDS.2833, ERR1204033.contigs.RAST.CDS.2308, ERR1204033.contigs.RAST.CDS.2304, ERR1204033.contigs.RAST.CDS.2219, ERR1204033.contigs.RAST.CDS.3094, ERR1204033.contigs.RAST.CDS.580, ERR1204033.contigs.RAST.CDS.2858, ERR1204033.contigs.RAST.CDS.244, ERR1204033.contigs.RAST.CDS.2346, ERR1204033.contigs.RAST.CDS.3450, ERR1204033.contigs.RAST.CDS.3187, ERR1204033.contigs.RAST.CDS.249, ERR1204033.contigs.RAST.CDS.117, ERR1204033.contigs.RAST.CDS.855, ERR1204033.contigs.RAST.CDS.242, ERR1204033.contigs.RAST.CDS.2274, ERR1204033.contigs.RAST.CDS.1375, ERR1204033.contigs.RAST.CDS.778, ERR1204033.contigs.RAST.CDS.250, ERR1204033.contigs.RAST.CDS.3361, ERR1204033.contigs.RAST.CDS.1755, ERR1204033.contigs.RAST.CDS.628, ERR1204033.contigs.RAST.CDS.3229, ERR1204033.contigs.RAST.CDS.234, ERR1204033.contigs.RAST.CDS.307, ERR1204033.contigs.RAST.CDS.1803, ERR1204033.contigs.RAST.CDS.3089, ERR1204033.contigs.RAST.CDS.2292, ERR1204033.contigs.RAST.CDS.523, ERR1204033.contigs.RAST.CDS.3319, ERR1204033.contigs.RAST.CDS.232, ERR1204033.contigs.RAST.CDS.1793, ERR1204033.contigs.RAST.CDS.246, ERR1204033.contigs.RAST.CDS.1754, ERR1204033.contigs.RAST.CDS.377, ERR1204033.contigs.RAST.CDS.133, ERR1204033.contigs.RAST.CDS.3453, ERR1204033.contigs.RAST.CDS.2345, ERR1204033.contigs.RAST.CDS.2620, ERR1204033.contigs.RAST.CDS.255, ERR1204033.contigs.RAST.CDS.233, ERR1204033.contigs.RAST.CDS.241, ERR1204033.contigs.RAST.CDS.3318, ERR1204033.contigs.RAST.CDS.229, ERR1204033.contigs.RAST.CDS.2941, ERR1204033.contigs.RAST.CDS.256, ERR1204033.contigs.RAST.CDS.254, ERR1204033.contigs.RAST.CDS.779, ERR1204033.contigs.RAST.CDS.469, ERR1204033.contigs.RAST.CDS.436, ERR1204033.contigs.RAST.CDS.1823, ERR1204033.contigs.RAST.CDS.2025, ERR1204033.contigs.RAST.CDS.252, ERR1204033.contigs.RAST.CDS.240, ERR1204033.contigs.RAST.CDS.245, ERR1204033.contigs.RAST.CDS.1794, ERR1204033.contigs.RAST.CDS.3264, ERR1204033.contigs.RAST.CDS.480, ERR1204033.contigs.RAST.CDS.1799, ERR1204033.contigs.RAST.CDS.545, ERR1204033.contigs.RAST.CDS.251, ERR1204033.contigs.RAST.CDS.2567, ERR1204033.contigs.RAST.CDS.440, ERR1204033.contigs.RAST.CDS.243, ERR1204033.contigs.RAST.CDS.260, ERR1204033.contigs.RAST.CDS.481, ERR1204033.contigs.RAST.CDS.259, ERR1204033.contigs.RAST.CDS.3451, ERR1204033.contigs.RAST.CDS.231, ERR1204033.contigs.RAST.CDS.2619, ERR1204033.contigs.RAST.CDS.2347, ERR1204033.contigs.RAST.CDS.3449, ERR1204033.contigs.RAST.CDS.119, ERR1204033.contigs.RAST.CDS.3189, ERR1204033.contigs.RAST.CDS.247, ERR1204033.contigs.RAST.CDS.691, ERR1204033.contigs.RAST.CDS.3334, ERR1204033.contigs.RAST.CDS.3280, ERR1204033.contigs.RAST.CDS.248, ERR1204033.contigs.RAST.CDS.253, ERR1204033.contigs.RAST.CDS.258, ERR1204033.contigs.RAST.CDS.257, ERR1204033.contigs.RAST.CDS.2302, ERR1204033.contigs.RAST.CDS.1774, ERR1204033.contigs.RAST.CDS.3093, ERR1204033.contigs.RAST.CDS.437, ERR1204033.contigs.RAST.CDS.682, ERR1204033.contigs.RAST.CDS.3273, ERR1204033.contigs.RAST.CDS.138, ERR1204033.contigs.RAST.CDS.1775, ERR1204033.contigs.RAST.CDS.2953, ERR1204033.contigs.RAST.CDS.230